Riboflavin, FMN and FAD metabolism in Candidatus Pelagibacter ubique HTCC1062
Subsystem of Pelagibacter_ubique_HTCC1062_SEED_model (yw595/SEED), a genome-scale metabolic model of Candidatus Pelagibacter ubique HTCC1062. It holds 8 reactions and 5 genes.

- 3 H2O + GTP → PPi + Formate + H+ + 2,5-Diamino-6-(5'-phosphoribosylamino)-4-pyrimidineone in the cytosol. GTP 7,8-8,9-dihydrolase (pyrophosphate-forming) (EC 3.5.4.25), encoded by peg.1255.
- H2O + H+ + 2,5-Diamino-6-(5'-phosphoribosylamino)-4-pyrimidineone → NH3 + 5-Amino-6--5-phosphoribosylaminouracil in the cytosol. 2,5-Diamino-6-hydroxy-4-(5-phosphoribosylamino)-pyrimidine (EC 3.5.4.26), encoded by peg.1257.
- NADP + 5-Amino-6--5-phosphoribitylaminouracil ⇌ NADPH + H+ + 5-Amino-6--5-phosphoribosylaminouracil in the cytosol. 5-amino-6-(5-phosphoribitylamino)uracil:NADP+ 1'-oxidoreductase (EC 1.1.1.193), encoded by peg.1257.
- D-Ribulose5-phosphate → Formate + H+ + 3-4-dihydroxy-2-butanone4-phosphate in the cytosol. 3,4-Dihydroxy-2-butanone 4-phosphate synthase (EC 4.1.99.12), encoded by peg.1255.
- 4--1-D-Ribitylamino-5-aminouracil + 3-4-dihydroxy-2-butanone4-phosphate ⇌ 2 H2O + Phosphate + H+ + 6-7-Dimethyl-8--1-D-ribityllumazine in the cytosol. 6,7-Dimethyl-8-(1-D-ribityl)lumazine:6,7-dimethyl-8-(1-D-ribityl) (EC 2.5.1.78), encoded by peg.1254.
- 2 6-7-Dimethyl-8--1-D-ribityllumazine → Riboflavin + 4--1-D-Ribitylamino-5-aminouracil in the cytosol. 6,7-Dimethyl-8-(1-D-ribityl)lumazine:6,7-dimethyl-8-(1-D-ribityl) (EC 2.5.1.9), encoded by peg.1256.
- ATP + Riboflavin ⇌ ADP + FMN in the cytosol. ATP:riboflavin 5'-phosphotransferase (EC 2.7.1.26), encoded by peg.934.
- ATP + FMN → PPi + FAD in the cytosol. ATP:FMN adenylyltransferase (EC 2.7.7.2), encoded by peg.934.

Genes: peg.934, peg.1256, peg.1255, peg.1254, peg.1257